guanosine deoxyribonucleotides de novo biosynthesis I in an organism or community that the file does not name
Subsystem of L_lactis_NZ9000 (DriesClose/Validation-PaRMMoSaHN), a genome-scale metabolic model of an organism or community that the file does not name. It holds 17 reactions and 3 genes.

1. ATP:2'-deoxy-5-hydroxymethylcytidine-5'-diphosphate phosphotransferase, EC 2.7.4.6
   ATP + 2'-Deoxy-5-hydroxymethylcytidine-5'-diphosphate <=> ADP + 2'-Deoxy-5-hydroxymethylcytidine-5'-triphosphate  (cytosol)
   Genes: KDHFCO_12245
   KEGG R00139; MetaNetX MNXR106405

2. ATP:UDP phosphotransferase, EC 2.7.4.6
   ATP + UDP <=> ADP + UTP  (cytosol)
   Genes: KDHFCO_12245
   KEGG R00156; MetaNetX MNXR101935

3. ATP:GDP phosphotransferase, EC 2.7.4.6
   ATP + GDP <=> ADP + GTP  (cytosol)
   Genes: KDHFCO_12245
   KEGG R00330; MetaNetX MNXR96119

4. ATP:nucleoside-diphosphate phosphotransferase, EC 2.7.4.6
   ATP + NDP <=> ADP + NTP  (cytosol)
   Genes: KDHFCO_12245
   KEGG R00331; MetaNetX MNXR106478

5. ATP:CDP phosphotransferase, EC 2.7.4.6
   ATP + CDP <=> ADP + CTP  (cytosol)
   Genes: KDHFCO_12245
   KEGG R00570; MetaNetX MNXR101936

6. ATP:IDP phosphotransferase, EC 2.7.4.6
   ATP + IDP <=> ADP + ITP  (cytosol)
   Genes: KDHFCO_12245
   KEGG R00722; MetaNetX MNXR101941

7. ATP:dTDP phosphotransferase, EC 2.7.4.6
   ATP + dTDP <=> ADP + TTP  (cytosol)
   Genes: KDHFCO_12245
   KEGG R02093; MetaNetX MNXR101937

8. ATP:dIDP phosphotransferase, EC 2.7.4.6
   ATP + dIDP <=> ADP + dITP  (cytosol)
   Genes: KDHFCO_12245
   KEGG R03530; MetaNetX MNXR101934

9. ATP:dADP phosphotransferase, EC 2.7.4.6
   ATP + dADP <=> ADP + dATP  (cytosol)
   Genes: KDHFCO_12245
   KEGG R01137; MetaNetX MNXR101940

10. ATP:dGDP phosphotransferase, EC 2.7.4.6
   ATP + dGDP <=> ADP + dGTP  (cytosol)
   Genes: KDHFCO_12245
   KEGG R01857; MetaNetX MNXR96118

11. ATP:dCDP phosphotransferase, EC 2.7.4.6
   ATP + dCDP <=> ADP + dCTP  (cytosol)
   Genes: KDHFCO_12245
   KEGG R02326; MetaNetX MNXR101939

12. ATP:dUDP phosphotransferase, EC 2.7.4.6
   ATP + dUDP <=> ADP + dUTP  (cytosol)
   Genes: KDHFCO_12245
   KEGG R02331; MetaNetX MNXR101938

13. 2'-Deoxyadenosine 5'-diphosphate:oxidized-thioredoxin 2'-oxidoreductase, EC 1.17.4.1
   ADP + trdrd => H2O + dADP + trdox  (cytosol)
   Genes: KDHFCO_08005 and KDHFCO_08010
   KEGG R02017; MetaNetX MNXR104060

14. 2'-Deoxyribonucleoside diphosphate:oxidized-thioredoxin 2'-oxidoreductase, EC 1.17.4.1
   H2O + trdox + 2'-Deoxyribonucleoside diphosphate <=> trdrd + Ribonucleoside diphosphate  (cytosol)
   Genes: KDHFCO_08005 and KDHFCO_08010
   KEGG R04294; MetaNetX MNXR108790

15. 2'-Deoxyguanosine 5'-diphosphate:oxidized-thioredoxin 2'-oxidoreductase, EC 1.17.4.1
   GDP + trdrd => H2O + dGDP + trdox  (cytosol)
   Genes: KDHFCO_08005 and KDHFCO_08010
   KEGG R02019; MetaNetX MNXR104062

16. 2'-Deoxyuridine 5'-diphosphate:oxidized-thioredoxin 2'-oxidoreductase, EC 1.17.4.1
   UDP + trdrd => H2O + dUDP + trdox  (cytosol)
   Genes: KDHFCO_08005 and KDHFCO_08010
   KEGG R02018; MetaNetX MNXR104066

17. 2'-Deoxycytidine diphosphate:oxidized-thioredoxin 2'-oxidoreductase, EC 1.17.4.1
   CDP + trdrd => H2O + dCDP + trdox  (cytosol)
   Genes: KDHFCO_08005 and KDHFCO_08010
   KEGG R02024; MetaNetX MNXR104064

Genes: KDHFCO_12245, KDHFCO_08005, KDHFCO_08010